Flagellar assembly - Delftia sp. HK171
KEGG pathway dhk02040
Organism: Delftia sp. HK171 (Prokaryotes > Bacteria > Betaproteobacteria > Delftia)
The steps and any description are KEGG's general ones. This genome's genes are matched to them by orthology.
Class: Cellular Processes > Cell motility

[Genes]
  BO996_00050: flagellar hook-basal body complex protein FliE [K02408]
  BO996_00045: flagellar M-ring protein FliF [K02409]
  BO996_00040: flagellar motor switch protein FliG [K02410]
  BO996_00035: flagellar assembly protein FliH [K02411]
  BO996_00030: flagellar protein export ATPase FliI [K02412; EC 7.4.2.8]
  BO996_00025: flagellar export protein FliJ [K02413]
  BO996_00020: flagellar hook-length control protein FliK [K02414]
  BO996_00015: flagellar basal body protein FliL [K02415]
  BO996_00010: flagellar motor switch protein FliM [K02416]
  BO996_00005: flagellar motor switch protein FliN [K02417]
  BO996_28265: flagellar biosynthesis protein FliO [K02418]
  BO996_28260: flagellar biosynthetic protein FliP [K02419]
  BO996_28255: flagellar biosynthetic protein FliQ [K02420]
  BO996_28250: flagellar biosynthetic protein FliR [K02421]
  BO996_00270: flagellar biosynthesis protein FlhA [K02400]
  BO996_00265: flagellar biosynthetic protein FlhB [K02401]
  BO996_00065: flagella basal body P-ring formation protein FlgA [K02386]
  BO996_00070: flagellar basal-body rod protein FlgB [K02387]
  BO996_00075: flagellar basal body rod protein FlgC [K02388]
  BO996_00080: flagellar biosynthesis protein FlgD [K02389]
  BO996_00085: flagellar biosynthesis protein FlgE [K02390]
  flgG (BO996_00095): flagellar basal body rod protein FlgG [K02392]
  BO996_00100: flagellar biosynthesis protein FlgH [K02393]
  BO996_00105: flagellar biosynthesis protein FlgI [K02394]
  BO996_00110: flagellar rod assembly protein/muramidase FlgJ [K02395]
  BO996_00115: flagellar hook-associated protein FlgK [K02396]
  BO996_00120: flagellar hook-associated protein 3 [K02397]
  BO996_00145: flagellin [K02406]
  BO996_00155: flagellin [K02406]
  BO996_00140: flagellar hook protein [K02407]
  BO996_00135: flagellar export chaperone FliS [K02422]
  BO996_00130: flagellar protein FliT [K02423]
  BO996_00245: flagellar motor stator protein MotA [K02556]
  BO996_00250: flagellar motor protein MotB [K02557]
  BO996_00060: flagellar biosynthesis anti-sigma factor FlgM [K02398]
  BO996_23225: RNA polymerase sigma factor RpoD [K03086]
  BO996_10430: flagellar transcriptional regulator FlhD [K02403]
  BO996_10425: transcriptional regulator FlhC [K02402]
  BO996_03430: RNA polymerase sigma-54 factor [K03092]
  BO996_19505: RNA polymerase sigma-54 factor [K03092]
  BO996_00285: RNA polymerase sigma factor FliA [K02405]
